Published model iSO783: Cell Envelope Biosynthesis
Organism: Shewanella oneidensis MR-1
27 reactions and 22 genes.
The model file names no subsystems; reactions are grouped by the subsystem or pathway that their identifiers have in BiGG, VMH, KEGG or MetaCyc, so a group may be only a fragment of its pathway.

- ACP + atp + hdca => amp + palmACP + ppi in the cytoplasm. Acyl-[acyl-carrier-protein] synthetase  (n-C16:0) (EC 6.2.1.20), encoded by SO0194.
- ACP + atp + hdcea => amp + hdeACP + ppi in the cytoplasm. Acyl-[acyl-carrier-protein] synthetase  (n-C16:1), encoded by SO0194.
- ACP + atp + ocdcea => amp + octeACP + ppi in the cytoplasm. Acyl-[acyl-carrier-protein] synthetase  (n-C18:1), encoded by SO0194.
- ACP + atp + ptdca => amp + pdACP + ppi in the cytoplasm. Acyl-[acyl-carrier-protein] synthetase  (n-C18:0) (EC 6.2.1.20), encoded by SO0194.
- ACP + atp + hpdca => amp + hpdACP + ppi in the cytoplasm. Acyl-[acyl-carrier-protein] synthetase  (n-C12:0) (EC 6.2.1.), encoded by SO0194.
- ACP + atp + ocdca => amp + ocdACP + ppi in the cytoplasm. Acyl-[acyl-carrier-protein] synthetase  (n-C10:0) (EC 6.2.1.20), encoded by SO0194.
- ACP + atp + fa13 => amp + fa13ACP + ppi in the cytoplasm. Acyl-[acyl-carrier-protein] synthetase  (n-C8:0) (EC 6.2.1.), encoded by SO0194.
- accoa + gam1p => acgam1p + coa + h in the cytoplasm. Glucosamine-1-phosphate N-acetyltransferase (EC 2.3.1.157, 2.3.1.4), encoded by SO4745.
- acgam1p + h + utp => ppi + uacgam in the cytoplasm. UDP-N-acetylglucosamine diphosphorylase (EC 2.7.7.23), encoded by SO4745.
- pep + uacgam => pi + uaccg in the cytoplasm. UDP-N-acetylglucosamine 1-carboxyvinyltransferase (EC 2.5.1.7), encoded by SO3948.
- h + nadph + uaccg => nadp + uamr in the cytoplasm. UDP-N-acetylenolpyruvoylglucosamine reductase (EC 1.3.1.98), encoded by SO0213.
- ala-L + atp + uamr => adp + h + pi + uama in the cytoplasm. UDP-N-acetylmuramoyl-L-alanine synthetase (EC 6.3.2.8), encoded by SO4218.
- atp + glu-D + uama => adp + h + pi + uamag in the cytoplasm. UDP-N-acetylmuramoyl-L-alanyl-D-glutamate synthetase (EC 6.3.2.9), encoded by SO4221.
- 26dap-M + atp + uamag => adp + h + pi + ugmd in the cytoplasm. UDP-N-acetylmuramoyl-L-alanyl-D-glutamyl-meso-2,6-diaminopimelate synthetase (EC 6.3.2.13), encoded by SO4224.
- alaala + atp + ugmd => adp + h + pi + ugmda in the cytoplasm. UDP-N-acetylmuramoyl-L-alanyl-D-glutamyl-meso-2,6-diaminopimeloyl-D-alanyl-D-alanine synthetase (EC 6.3.2.10), encoded by SO4223.
- udcpp + ugmda => uagmda + ump in the cytoplasm. Phospho-N-acetylmuramoyl-pentapeptide-transferase (meso-2,6-diaminopimelate) (EC 2.7.8.13), encoded by SO4222.
- uacgam + uagmda => h + uaagmda + udp in the cytoplasm. UDP-N-acetylglucosamine-N-acetylmuramyl-(pentapeptide)pyrophosphoryl-undecaprenol N-acetylglucosamine transferase (EC 2.4.1.227), encoded by SO4219.
- dttp + g1p + h => dtdpglc + ppi in the cytoplasm. Glucose 1 phosphate thymidylyltransferase, encoded by SO3186.
- dtdpglc => dtdpddg + h2o in the cytoplasm. DTDPglucose 4,6-dehydratase (EC 4.2.1.46), encoded by SO3188 or SO3167.
- dtdpddg <=> dtdpddm in the cytoplasm. DTDP-4-dehydrorhamnose 3,5-epimerase (EC 5.1.3.13), encoded by SO3160.
- dtdp6dm + nadp <=> dtdpddm + h + nadph in the cytoplasm. DTDP-4-dehydrorhamnose reductase (EC 1.1.1.133), encoded by SO1653.
- f6p + gln-L => gam6p + glu-L in the cytoplasm. Glutamine-fructose-6-phosphate transaminase (EC 2.6.1.16), encoded by SO4741.
- gam1p <=> gam6p in the cytoplasm. Phosphoglucosamine mutase (EC 5.4.2.10), encoded by SO1199.
- glu-D <=> glu-L in the cytoplasm. Glutamate racemase (EC 5.1.1.3), encoded by SO0207.
- h2o + mi1p-D => inost + pi in the cytoplasm. Myo-inositol 1-phosphatase (EC 3.1.3.25), encoded by SO2260.
- h2o + udcpdp => h + pi + udcpp in the cytoplasm. Undecaprenyl-diphosphatase, encoded by SO1293 or SO4274.
- h2o + 2 nad + udpg <=> 3 h + 2 nadh + udpglcur in the cytoplasm. UDPglucose 6-dehydrogenase (EC 1.1.1.22), encoded by SO4687.